# Biosynthesis of nucleotide sugars - Phaseolus vulgaris (common bean)
KEGG pathway pvu01250
Organism: Phaseolus vulgaris (common bean) (Eukaryotes > Plants > Eudicots > Pea family)
The steps and any description are KEGG's general ones. This genome's genes are matched to them by orthology.
Class: Pathway map

UDP-GlcNAc biosynthesis, eukaryotes, Fru-6P => UDP-GlcNAc (module M00892, complete in this genome)
1. D-Fructose 6-phosphate => D-Glucosamine 6-phosphate. L-Glutamine + D-Fructose 6-phosphate <=> L-Glutamate + D-Glucosamine 6-phosphate (R00768, EC 2.6.1.16). Catalysed by glutamine---fructose-6-phosphate transaminase (isomerizing): GFAT (137825542).
2. D-Glucosamine 6-phosphate => N-Acetyl-D-glucosamine 6-phosphate. Acetyl-CoA + D-Glucosamine 6-phosphate <=> CoA + N-Acetyl-D-glucosamine 6-phosphate (R02058, EC 2.3.1.4). Catalysed by glucosamine-phosphate N-acetyltransferase: GNA1 (137814569).
3. N-Acetyl-D-glucosamine 6-phosphate <=> N-Acetyl-alpha-D-glucosamine 1-phosphate (R08193, EC 5.4.2.3). Catalysed by phosphoacetylglucosamine mutase: DRT101 (137809964).
4. N-Acetyl-alpha-D-glucosamine 1-phosphate => UDP-N-acetyl-alpha-D-glucosamine. UTP + N-Acetyl-alpha-D-glucosamine 1-phosphate <=> Diphosphate + UDP-N-acetyl-alpha-D-glucosamine (R00416, EC 2.7.7.23). Catalysed by UDP-N-acetylglucosamine/UDP-N-acetylgalactosamine diphosphorylase: 137811706.

UDP-Glc biosynthesis, Glc => UDP-Glc (module M00549, complete in this genome)
1. alpha-D-Glucose => alpha-D-Glucose 6-phosphate. ATP + alpha-D-Glucose <=> ADP + alpha-D-Glucose 6-phosphate (R01786, EC 2.7.1.1). Catalysed by hexokinase: HKL3 (137805954), 137810259, 137812829, HXK3 (137816337), 137818187, 137822461, 137838180.
2. alpha-D-Glucose 6-phosphate => D-Glucose 1-phosphate. D-Glucose 1-phosphate <=> alpha-D-Glucose 6-phosphate (R00959, EC 5.4.2.2). Catalysed by phosphoglucomutase: 137812928, PGM (137828500).
3. D-Glucose 1-phosphate => UDP-glucose. UTP + D-Glucose 1-phosphate <=> Diphosphate + UDP-glucose (R00289, EC 2.7.7.64, 2.7.7.9). Catalysed by UTP--glucose-1-phosphate uridylyltransferase: 137820129, 137825762; UDP-sugar pyrophosphorylase: USP (137820402).

UDP-Xyl/L-Ara biosynthesis, UDP-Glc => UDP-Xyl => UDP-L-Ala (module M00997, complete in this genome)
1. UDP-glucose => UDP-glucuronate. UDP-glucose + H2O + 2 NAD+ <=> UDP-glucuronate + 2 NADH + 2 H+ (R00286, EC 1.1.1.22). Catalysed by UDPglucose 6-dehydrogenase: UGD1 (137806387), 137809649, 137823873, 137836953.
2. UDP-glucuronate => UDP-D-xylose. UDP-glucuronate <=> UDP-D-xylose + CO2 (R01384, EC 4.1.1.35). Catalysed by UDP-glucuronate decarboxylase: 137806774, 137814745, 137817018, UXS1 (137817563), 137821468, 137821756, 137828741; UDP-apiose/xylose synthase: 137818896, 137827923, 137835672.
3. UDP-D-xylose <=> UDP-L-arabinose. UDP-L-arabinose <=> UDP-D-xylose (R01473, EC 5.1.3.5). Catalysed by UDP-arabinose 4-epimerase: 137812267, 137831977.

UDP-L-Rha biosynthesis, UDP-Glc => UDP-L-Rha (module M01021, complete in this genome)
1. UDP-glucose => UDP-4-dehydro-6-deoxy-D-glucose. UDP-glucose <=> UDP-4-dehydro-6-deoxy-D-glucose + H2O (R00293, EC 4.2.1.76). Catalysed by UDP-glucose 4,6-dehydratase: 137815427, 137831139, RHM1 (137835214).
2. UDP-4-dehydro-6-deoxy-D-glucose <=> UDP-4-keto-rhamnose (R08704, EC 1.1.1.-, 5.1.3.-). Catalysed by 3,5-epimerase/4-reductase: 137807991, 137811380.
3. UDP-4-keto-rhamnose => UDP-L-rhamnose. UDP-4-keto-rhamnose + NADPH + H+ <=> UDP-L-rhamnose + NADP+ (R08705, EC 1.1.1.-). Catalysed by 3,5-epimerase/4-reductase: 137807991, 137811380.

UDP-GlcA biosynthesis, myo-inositol => GlcA => UDP-GlcA (module M00994, complete in this genome)
1. myo-Inositol => D-Glucuronate. myo-Inositol + Oxygen <=> D-Glucuronate + H2O (R01184, EC 1.13.99.1). Catalysed by inositol oxygenase: 137809725, 137809822, 137809823, 137809825, 137811688, 137811689, 137812809, 137818855.
2. D-Glucuronate => D-Glucuronate 1-phosphate. ATP + D-Glucuronate <=> ADP + D-Glucuronate 1-phosphate (R01476, EC 2.7.1.43). Catalysed by glucuronokinase: 137836651.
3. D-Glucuronate 1-phosphate => UDP-glucuronate. UTP + D-Glucuronate 1-phosphate <=> Diphosphate + UDP-glucuronate (R01381, EC 2.7.7.64). Catalysed by UDP-sugar pyrophosphorylase: USP.

GDP-Man biosynthesis, Man => GDP-Man (module M01015, complete in this genome)
1. D-Mannose => D-Mannose 6-phosphate. ATP + D-Mannose <=> ADP + D-Mannose 6-phosphate (R01326, EC 2.7.1.1). Catalysed by hexokinase: HKL3, 137810259, 137812829, HXK3, 137818187, 137822461, 137838180.
2. D-Mannose 6-phosphate <=> D-Mannose 1-phosphate (R01818, EC 5.4.2.8). Catalysed by phosphomannomutase: PMM (137823474).
3. D-Mannose 1-phosphate => GDP-mannose. GTP + D-Mannose 1-phosphate <=> Diphosphate + GDP-mannose (R00885, EC 2.7.7.13). Catalysed by mannose-1-phosphate guanylyltransferase: 137815018, 137820814, 137823916, 137836836.

UDP-L-Ara biosynthesis, L-Ala => UDP-L-Ala (module M00998, complete in this genome)
1. L-Arabinose => beta-L-Arabinose 1-phosphate. ATP + L-Arabinose <=> ADP + beta-L-Arabinose 1-phosphate (R01754, EC 2.7.1.46). Catalysed by L-arabinokinase: 137813573.
2. beta-L-Arabinose 1-phosphate => UDP-L-arabinose. UTP + beta-L-Arabinose 1-phosphate <=> Diphosphate + UDP-L-arabinose (R03077, EC 2.7.7.64). Catalysed by UDP-sugar pyrophosphorylase: USP.

GDP-L-Fuc biosynthesis, GDP-Man => GDP-L-Fuc (module M01016, complete in this genome)
1. GDP-mannose => GDP-4-dehydro-6-deoxy-D-mannose. GDP-mannose <=> GDP-4-dehydro-6-deoxy-D-mannose + H2O (R00888, EC 4.2.1.47). Catalysed by GDPmannose 4,6-dehydratase: 137810975.
2. GDP-4-dehydro-6-deoxy-D-mannose => GDP-L-fucose. GDP-L-fucose + NADP+ <=> GDP-4-dehydro-6-deoxy-D-mannose + NADPH + H+ (R05692, EC 1.1.1.271). Catalysed by GDP-L-fucose synthase: 137824192.

GDP-L-Fuc biosynthesis, L-Fuc => GDP-L-Fuc (module M01001, complete in this genome)
1. L-Fucose => L-Fucose 1-phosphate. ATP + L-Fucose <=> ADP + L-Fucose 1-phosphate (R03161, EC 2.7.1.52). Catalysed by fucokinase / fucose-1-phosphate guanylyltransferase: FKGP (137831923).
2. L-Fucose 1-phosphate => GDP-L-fucose. GTP + L-Fucose 1-phosphate <=> Diphosphate + GDP-L-fucose (R01951, EC 2.7.7.30). Catalysed by fucokinase / fucose-1-phosphate guanylyltransferase: FKGP.

CMP-KDO biosynthesis, ribulose-5P => CMP-KDO (module M00063, partly present)
1. D-Ribulose 5-phosphate => D-Arabinose 5-phosphate. D-Arabinose 5-phosphate <=> D-Ribulose 5-phosphate (R01530, EC 5.3.1.13). Catalysed by arabinose-5-phosphate isomerase: SETH3 (137814297).
2. D-Arabinose 5-phosphate => 3-Deoxy-D-manno-octulosonate 8-phosphate. 3-Deoxy-D-manno-octulosonate 8-phosphate + Orthophosphate <=> Phosphoenolpyruvate + D-Arabinose 5-phosphate + H2O (R03254, EC 2.5.1.55). Catalysed by 2-dehydro-3-deoxyphosphooctonate aldolase (KDO 8-P synthase): 137825890.
3. 3-Deoxy-D-manno-octulosonate 8-phosphate => 3-Deoxy-D-manno-octulosonate. Reaction R03350. No gene is listed for this step.
4. 3-Deoxy-D-manno-octulosonate => CMP-3-deoxy-D-manno-octulosonate. CTP + 3-Deoxy-D-manno-octulosonate <=> Diphosphate + CMP-3-deoxy-D-manno-octulosonate (R03351, EC 2.7.7.38). Catalysed by 3-deoxy-manno-octulosonate cytidylyltransferase (CMP-KDO synthetase): CKS (137826713).

Further reactions
  D-Fructose 6-phosphate <=> D-Mannose 6-phosphate. D-Mannose 6-phosphate <=> D-Fructose 6-phosphate (R00772, EC 5.3.1.8). Catalysed by mannose-6-phosphate isomerase: 137827294.
  N-Acetyl-alpha-D-galactosamine 1-phosphate => UDP-N-acetyl-D-galactosamine. UTP + N-Acetyl-alpha-D-galactosamine 1-phosphate <=> Diphosphate + UDP-N-acetyl-D-galactosamine (R10183, EC 2.7.7.83). Catalysed by UDP-N-acetylglucosamine/UDP-N-acetylgalactosamine diphosphorylase: 137811706.
  N-Acetyl-D-glucosamine => N-Acetyl-D-glucosamine 6-phosphate. ATP + N-Acetyl-D-glucosamine <=> ADP + N-Acetyl-D-glucosamine 6-phosphate (R01201, EC 2.7.1.59). Catalysed by N-acetylglucosamine kinase: 137824252.
  alpha-D-Galactose 1-phosphate => UDP-alpha-D-galactose. UDP-glucose + alpha-D-Galactose 1-phosphate <=> D-Glucose 1-phosphate + UDP-alpha-D-galactose (R00955, EC 2.7.7.12). Catalysed by UDPglucose--hexose-1-phosphate uridylyltransferase: 137837392.
  UDP-glucuronate <=> UDP-D-galacturonate (R01385, EC 5.1.3.6). Catalysed by UDP-glucuronate 4-epimerase: GAE1 (137807400), GAE5 (137808009), GAE6 (137815310), GAE4 (137818453).
  UDP-glucose <=> UDP-alpha-D-galactose (R00291, EC 5.1.3.2). Catalysed by UDP-glucose 4-epimerase: 137806871, 137810388, 137811482, 137812609, 137812730.
  D-Glucose 1-phosphate => ADP-glucose. ATP + D-Glucose 1-phosphate <=> Diphosphate + ADP-glucose (R00948, EC 2.7.7.27). Catalysed by glucose-1-phosphate adenylyltransferase: 137805494, APL1 (137806677), 137814857, 137815401, APL4 (137820117), 137822829, ADG1 (137825965).
  GDP-mannose <=> GDP-L-galactose (R00889, EC 5.1.3.18). Catalysed by GDP-D-mannose 3', 5'-epimerase: 137829918, GME (137831802).
  GDP-mannose <=> GDP-L-gulose (R07672, EC 5.1.3.18). Catalysed by GDP-D-mannose 3', 5'-epimerase: 137829918, GME.
  alpha-D-Glucose 6-phosphate <=> D-Fructose 6-phosphate (R13199, EC 5.3.1.9). Catalysed by glucose-6-phosphate isomerase: 137820509, 137820685, 137823582, 137836848.
  UDP-glucose => UDP-6-sulfoquinovose. UDP-glucose + Sulfite <=> UDP-6-sulfoquinovose + H2O (R05775, EC 3.13.1.1). Catalysed by UDP-sulfoquinovose synthase: SQD1 (137813995).
  UDP-glucuronate => UDP-apiose. UDP-glucuronate <=> UDP-apiose + CO2 (R01386). Catalysed by UDP-apiose/xylose synthase: 137818896, 137827923, 137835672.
  UDP-L-arabinose <=> UDP-L-arabinofuranose (R09009, EC 5.4.99.30). Catalysed by reversibly glycosylated polypeptide / UDP-arabinopyranose mutase: 137806352, 137821083, 137825879, RGP5 (137826822), 137837021.
  D-Fructose => D-Fructose 6-phosphate. ATP + D-Fructose <=> ADP + D-Fructose 6-phosphate (R00760, EC 2.7.1.1, 2.7.1.4). Catalysed by hexokinase: HKL3, 137810259, 137812829, HXK3, 137818187, 137822461, 137838180; fructokinase: 137806725, 137823799, 137824298, 137828144, 137829555, 137835797, 137837699.
  D-Glucosamine => D-Glucosamine 6-phosphate. ATP + D-Glucosamine <=> ADP + D-Glucosamine 6-phosphate (R01961, EC 2.7.1.1). Catalysed by hexokinase: HKL3, 137810259, 137812829, HXK3, 137818187, 137822461, 137838180.
  D-Galacturonate => 1-Phospho-alpha-D-galacturonate. ATP + D-Galacturonate <=> ADP + 1-Phospho-alpha-D-galacturonate (R01980, EC 2.7.1.44). Catalysed by galacturonokinase: GALAK (137812783).
  N-Acetyl-D-galactosamine => N-Acetyl-alpha-D-galactosamine 1-phosphate. N-Acetyl-D-galactosamine + ATP <=> N-Acetyl-alpha-D-galactosamine 1-phosphate + ADP (R08967, EC 2.7.1.157). Catalysed by N-acetylgalactosamine kinase: GALK (137807032).

Modules complete in this genome
  UDP-Glc biosynthesis, Glc => UDP-Glc (M00549)
  UDP-GlcNAc biosynthesis, eukaryotes, Fru-6P => UDP-GlcNAc (M00892)
  UDP-L-Ara biosynthesis, L-Ala => UDP-L-Ala (M00998)
  GDP-L-Fuc biosynthesis, GDP-Man => GDP-L-Fuc (M01016)
  UDP-Xyl/L-Ara biosynthesis, UDP-Glc => UDP-Xyl => UDP-L-Ala (M00997)
  UDP-GlcA/GalA biosynthesis, UDP-Glc => UDP-GlcA => UDP-GalA (M00999)
  UDP-L-Rha biosynthesis, UDP-Glc => UDP-L-Rha (M01021)
  UDP-GlcA biosynthesis, myo-inositol => GlcA => UDP-GlcA (M00994)
  UDP-GlcNAc biosynthesis, GlcNAc => UDP-GlcNAc (M01003)
  GDP-Man biosynthesis, Man => GDP-Man (M01015)
  GDP-L-Fuc biosynthesis, L-Fuc => GDP-L-Fuc (M01001)
  GDP-Man biosynthesis, Fru-6P => GDP-Man (M01000)
